bin85.mdl (vicru93/Community-scale-metabolic-modelling-in-AD): Oxidative Phosphorylation
Organism: an organism or community that the file does not name
3 reactions and 6 genes.
The model file names no subsystems; reactions are grouped by the subsystem or pathway that their identifiers have in BiGG, VMH, KEGG or MetaCyc, so a group may be only a fragment of its pathway.

reaction | equation | compartment | EC | gene rule | PMID
succinate dehyrdogenase | FADH2 + Ubiquinone-8 → FAD + H+ + Ubiquinol-8 | cytosol | - | bin85.fa_assembly.RAST.CDS.136_mRNA and bin85.fa_assembly.RAST.CDS.136 and bin85.fa_assembly.RAST.CDS.137_mRNA and bin85.fa_assembly.RAST.CDS.137 | -
NADH dehydrogenase (menaquinone-8 & 0 protons) | NADH + H+ + Menaquinone 8 → NAD + Menaquinol 8 | cytosol | 1.6.5.3 | bin85.fa_assembly.RAST.CDS.1908_mRNA and bin85.fa_assembly.RAST.CDS.1908 | -
quinone reductase | NADH + H+ + 2-Demethylmenaquinone 8 → NAD + 2-Demethylmenaquinol 8 | cytosol | 1.6.5.2, 1.6.5.3 | bin85.fa_assembly.RAST.CDS.1908_mRNA and bin85.fa_assembly.RAST.CDS.1908 | -

Genes: bin85.fa_assembly.RAST.CDS.136_mRNA, bin85.fa_assembly.RAST.CDS.136, bin85.fa_assembly.RAST.CDS.137_mRNA, bin85.fa_assembly.RAST.CDS.137, bin85.fa_assembly.RAST.CDS.1908_mRNA, bin85.fa_assembly.RAST.CDS.1908